A KEGG organism pathway
Organism: Actinobacillus suis H91-0380 (Prokaryotes > Bacteria > other Gammaproteobacteria > Actinobacillus)
Genes are placed on KEGG's reference pathway by orthology. The organism may not use every step.

Reaction sequence 1:
1) L-Glutamate => L-Glutamyl 5-phosphate. ATP + L-Glutamate <=> ADP + L-Glutamyl 5-phosphate (R00239, EC 2.7.2.11). Catalysed by glutamate 5-kinase: ASU2_05230.
2) L-Glutamyl 5-phosphate => L-Glutamate 5-semialdehyde. L-Glutamate 5-semialdehyde + Orthophosphate + NADP+ <=> L-Glutamyl 5-phosphate + NADPH + H+ (R03313, EC 1.2.1.41). Catalysed by glutamate-5-semialdehyde dehydrogenase: proA (ASU2_07430).
3) L-Glutamate 5-semialdehyde <=> (S)-1-Pyrroline-5-carboxylate. L-Glutamate 5-semialdehyde <=> (S)-1-Pyrroline-5-carboxylate + H2O (R03314). Non-enzymatic.
4) (S)-1-Pyrroline-5-carboxylate <=> L-Proline. L-Proline + NADP+ <=> (S)-1-Pyrroline-5-carboxylate + NADPH + H+ (R01251, EC 1.5.1.2). Catalysed by pyrroline-5-carboxylate reductase: ASU2_06305.

Reaction sequence 2:
1) L-Proline => (S)-1-Pyrroline-5-carboxylate. L-Proline + Quinone <=> (S)-1-Pyrroline-5-carboxylate + Hydroquinone (R01253, EC 1.5.5.2). Catalysed by RHH-type transcriptional regulator, proline utilization regulon repressor / proline dehydrogenase / delta 1-pyrroline-5-carboxylate dehydrogenase: ASU2_06595.
2) (S)-1-Pyrroline-5-carboxylate <=> L-Glutamate 5-semialdehyde. L-Glutamate 5-semialdehyde <=> (S)-1-Pyrroline-5-carboxylate + H2O (R03314). Non-enzymatic.
3) L-Glutamate 5-semialdehyde => L-Glutamate. L-Glutamate 5-semialdehyde + NADP+ + H2O <=> L-Glutamate + NADPH + H+ (R13148, EC 1.2.1.88). Catalysed by RHH-type transcriptional regulator, proline utilization regulon repressor / proline dehydrogenase / delta 1-pyrroline-5-carboxylate dehydrogenase: ASU2_06595.

Further reactions:
N4-Acetylaminobutanal => 4-Acetamidobutanoate. N4-Acetylaminobutanal + NAD+ + H2O <=> 4-Acetamidobutanoate + NADH + H+ (R05050, EC 1.2.1.3). Catalysed by aldehyde dehydrogenase (NAD+): ASU2_07695, ASU2_11155.
gamma-L-Glutamylputrescine => gamma-Glutamyl-gamma-aminobutyraldehyde. gamma-L-Glutamylputrescine + H2O + Oxygen <=> gamma-Glutamyl-gamma-aminobutyraldehyde + Ammonia + Hydrogen peroxide (R07415, EC 1.4.3.-). Catalysed by gamma-glutamylputrescine oxidase: ASU2_10970.
(S)-1-Pyrroline-5-carboxylate <=> L-Proline. L-Proline + NAD+ <=> (S)-1-Pyrroline-5-carboxylate + NADH + H+ (R01248, EC 1.5.1.2). Catalysed by pyrroline-5-carboxylate reductase: ASU2_06305.
4-Aminobutyraldehyde => 4-Aminobutanoate. 4-Aminobutyraldehyde + NADP+ + H2O <=> 4-Aminobutanoate + NADPH + H+ (R01986, EC 1.2.1.3). Catalysed by aldehyde dehydrogenase (NAD+): ASU2_07695, ASU2_11155.
4-Aminobutyraldehyde => 4-Aminobutanoate. 4-Aminobutyraldehyde + NAD+ + H2O <=> 4-Aminobutanoate + NADH + H+ (R02549, EC 1.2.1.3). Catalysed by aldehyde dehydrogenase (NAD+): ASU2_07695, ASU2_11155.
L-Glutamate 5-semialdehyde => L-Glutamate. L-Glutamate 5-semialdehyde + NAD+ + H2O <=> L-Glutamate + NADH + H+ (R00245, EC 1.2.1.88). Catalysed by RHH-type transcriptional regulator, proline utilization regulon repressor / proline dehydrogenase / delta 1-pyrroline-5-carboxylate dehydrogenase: ASU2_06595.
(S)-1-Pyrroline-5-carboxylate => L-Glutamate. (S)-1-Pyrroline-5-carboxylate + NAD+ + 2 H2O <=> L-Glutamate + NADH + H+ (R00707, EC 1.2.1.88). Catalysed by RHH-type transcriptional regulator, proline utilization regulon repressor / proline dehydrogenase / delta 1-pyrroline-5-carboxylate dehydrogenase: ASU2_06595.
L-1-Pyrroline-3-hydroxy-5-carboxylate => Hydroxyproline. Hydroxyproline + NAD+ <=> L-1-Pyrroline-3-hydroxy-5-carboxylate + NADH + H+ (R03291, EC 1.5.1.2). Catalysed by pyrroline-5-carboxylate reductase: ASU2_06305.
L-1-Pyrroline-3-hydroxy-5-carboxylate => Hydroxyproline. Hydroxyproline + NADP+ <=> L-1-Pyrroline-3-hydroxy-5-carboxylate + NADPH + H+ (R03293, EC 1.5.1.2). Catalysed by pyrroline-5-carboxylate reductase: ASU2_06305.
L-4-Hydroxyglutamate semialdehyde => L-erythro-4-Hydroxyglutamate. L-erythro-4-Hydroxyglutamate + NADH + H+ <=> L-4-Hydroxyglutamate semialdehyde + NAD+ + H2O (R05051, EC 1.2.1.88). Catalysed by RHH-type transcriptional regulator, proline utilization regulon repressor / proline dehydrogenase / delta 1-pyrroline-5-carboxylate dehydrogenase: ASU2_06595.
L-erythro-4-Hydroxyglutamate => (4R)-4-Hydroxy-2-oxoglutarate. L-erythro-4-Hydroxyglutamate + 2-Oxoglutarate <=> (4R)-4-Hydroxy-2-oxoglutarate + L-Glutamate (R05052, EC 2.6.1.1). Catalysed by aspartate aminotransferase: ASU2_03740.
L-1-Pyrroline-3-hydroxy-5-carboxylate => L-erythro-4-Hydroxyglutamate. L-1-Pyrroline-3-hydroxy-5-carboxylate + NAD+ + 2 H2O <=> L-erythro-4-Hydroxyglutamate + NADH + H+ (R04444, EC 1.2.1.88). Catalysed by RHH-type transcriptional regulator, proline utilization regulon repressor / proline dehydrogenase / delta 1-pyrroline-5-carboxylate dehydrogenase: ASU2_06595.
L-1-Pyrroline-3-hydroxy-5-carboxylate => L-erythro-4-Hydroxyglutamate. L-1-Pyrroline-3-hydroxy-5-carboxylate + NADP+ + 2 H2O <=> L-erythro-4-Hydroxyglutamate + NADPH + H+ (R04445, EC 1.2.1.88). Catalysed by RHH-type transcriptional regulator, proline utilization regulon repressor / proline dehydrogenase / delta 1-pyrroline-5-carboxylate dehydrogenase: ASU2_06595.

Name of this pathway: Arginine and proline metabolism - Actinobacillus suis H91-0380
KEGG pathway asi00330
Class: Metabolism > Amino acid metabolism

Modules complete in this genome:
Proline biosynthesis, glutamate => proline (M00015)
Proline degradation, proline => glutamate (M00970)
